Threonine and Lysine Metabolism in an organism or community that the file does not name
Subsystem of lane122s000534_megahit (franciscozorrilla/soil_auxo), a genome-scale metabolic model of an organism or community that the file does not name. It holds 9 reactions and 7 genes.
The model file names no subsystems; reactions are grouped by the subsystem or pathway that their identifiers have in BiGG, VMH, KEGG or MetaCyc, so a group may be only a fragment of its pathway.

1. Aspartate kinase (ASPK), EC 2.7.2.4
   L-Aspartate + ATP <=> 4-Phospho-L-aspartate + ADP  (cytosol)

2. L-allo-threonine dehydrogenase (ATHRDHr), EC 1.1.1.381
   L-Allo-threonine + NADP+ <=> L-2-Amino-3-oxobutanoate + H+ + NADPH  (cytosol)
   Genes: k141_41_flag_0_multi_295_9721_len_254171_214

3. Diaminopimelate epimerase (DAPE), EC 5.1.1.7
   LL-2,6-Diaminoheptanedioate <=> Meso-2,6-Diaminoheptanedioate  (cytosol)

4. Diaminopimelate decarboxylase (DAPDC), EC 4.1.1.20
   Meso-2,6-Diaminoheptanedioate + H+ => CO2 + L-Lysine  (cytosol)

5. Dihydrodipicolinate synthase (DHDPS)
   L-Aspartate 4-semialdehyde + Pyruvate => 2,3-Dihydrodipicolinate + 2 H2O + H+  (cytosol)
   Genes: k141_14_flag_0_multi_273_9718_len_116165_52 or k141_22_flag_1_multi_268_0000_len_317126_73 or k141_23_flag_1_multi_310_0000_len_322474_15 or k141_23_flag_1_multi_310_0000_len_322474_96

6. Homoserine kinase (HSK), EC 2.7.1.39
   ATP + L-Homoserine => ADP + H+ + O-Phospho-L-homoserine  (cytosol)

7. Threonine synthase (THRS), EC 4.2.3.1
   H2O + O-Phospho-L-homoserine => Phosphate + L-Threonine  (cytosol)
   Genes: k141_42_flag_0_multi_282_5735_len_390451_323

8. Threonine aldolase (THRA), EC 4.1.2.48, 4.1.2.5
   L-Threonine => Acetaldehyde + Glycine  (cytosol)
   Genes: k141_20_flag_1_multi_325_0000_len_13179_12

9. L-allo-Threonine Aldolase (THRA2)
   L-Allo-threonine => Acetaldehyde + Glycine  (cytosol)